One subsystem of iPAU1129 (draeger-lab/SBMLsqueezer), a genome-scale metabolic model of Pseudomonas aeruginosa UCBPP-PA14: 3 reactions and 8 genes.

1. Poly(beta-d-mannuronate) lyase precursor
   2 GDP-D-mannuronate <=> 2 GDP + Alginate  (cytoplasm)
   Genes: PA14_18550 and PA14_18565

2. alginate-c5-mannuronan-epimerase
   Alginate <=> Epimerized Alginate Dimer  (cytoplasm)
   Genes: PA14_18500 and PA14_18520 and PA14_18480

3. alginate o-acetyltransferase
   Acetyl-ACP + Epimerized Alginate Dimer <=> ACP + Acetylated Alginate  (cytoplasm)
   Genes: PA14_18410 and PA14_18450 and PA14_18430

Subsystem: Alginate synthesis